# Biosynthesis of secondary metabolites - Janthinobacterium svalbardensis (part 2 of 3)
KEGG pathway jsv01110
Organism: Janthinobacterium svalbardensis (Prokaryotes > Bacteria > Betaproteobacteria > Janthinobacterium)
The steps and any description are KEGG's general ones. This genome's genes are matched to them by orthology.

C5 isoprenoid biosynthesis, non-mevalonate pathway (module M00096, partly present):
6. 2-C-Methyl-D-erythritol 2,4-cyclodiphosphate <=> 1-Hydroxy-2-methyl-2-butenyl 4-diphosphate. 2-C-Methyl-D-erythritol 2,4-cyclodiphosphate + 2 Reduced ferredoxin <=> 1-Hydroxy-2-methyl-2-butenyl 4-diphosphate + H2O + 2 Oxidized ferredoxin (R08689, EC 1.17.7.1). Catalysed by (E)-4-hydroxy-3-methylbut-2-enyl-diphosphate synthase: CNX70_21430. Alternatively: 1-Hydroxy-2-methyl-2-butenyl 4-diphosphate + H2O + Oxidized flavodoxin <=> 2-C-Methyl-D-erythritol 2,4-cyclodiphosphate + Reduced flavodoxin (R10859, EC 1.17.7.3). Catalysed by (E)-4-hydroxy-3-methylbut-2-enyl-diphosphate synthase: CNX70_21430.
7. 1-Hydroxy-2-methyl-2-butenyl 4-diphosphate <=> Isopentenyl diphosphate. 1-Hydroxy-2-methyl-2-butenyl 4-diphosphate + 2 Reduced ferredoxin + 2 H+ <=> Isopentenyl diphosphate + 2 Oxidized ferredoxin + H2O (R05884, EC 1.17.7.4). Catalysed by 4-hydroxy-3-methylbut-2-en-1-yl diphosphate reductase: CNX70_23860.
8. Isopentenyl diphosphate <=> Dimethylallyl diphosphate. Reaction R01123. No gene is listed for this step.

Shikimate pathway, phosphoenolpyruvate + erythrose-4P => chorismate (module M00022, partly present):
1. Phosphoenolpyruvate + D-Erythrose 4-phosphate <=> 2-Dehydro-3-deoxy-D-arabino-heptonate 7-phosphate. Phosphoenolpyruvate + D-Erythrose 4-phosphate + H2O <=> 2-Dehydro-3-deoxy-D-arabino-heptonate 7-phosphate + Orthophosphate (R01826, EC 2.5.1.54). Catalysed by 3-deoxy-7-phosphoheptulonate synthase: CNX70_06600, CNX70_24775.
2. 2-Dehydro-3-deoxy-D-arabino-heptonate 7-phosphate <=> 3-Dehydroquinate. 2-Dehydro-3-deoxy-D-arabino-heptonate 7-phosphate <=> 3-Dehydroquinate + Orthophosphate (R03083, EC 4.2.3.4). Catalysed by shikimate kinase / 3-dehydroquinate synthase: CNX70_03485.
3. 3-Dehydroquinate <=> 3-Dehydroshikimate. 3-Dehydroquinate <=> 3-Dehydroshikimate + H2O (R03084, EC 4.2.1.10). Catalysed by 3-dehydroquinate dehydratase II: aroQ (CNX70_25435).
4. 3-Dehydroshikimate <=> Shikimate. Reaction R02413. No gene is listed for this step.
5. Shikimate <=> Shikimate 3-phosphate. ATP + Shikimate <=> ADP + Shikimate 3-phosphate (R02412, EC 2.7.1.71). Catalysed by shikimate kinase / 3-dehydroquinate synthase: CNX70_03485.
6. Shikimate 3-phosphate <=> 5-O-(1-Carboxyvinyl)-3-phosphoshikimate. Phosphoenolpyruvate + Shikimate 3-phosphate <=> Orthophosphate + 5-O-(1-Carboxyvinyl)-3-phosphoshikimate (R03460, EC 2.5.1.19). Catalysed by 3-phosphoshikimate 1-carboxyvinyltransferase: aroA (CNX70_08170).
7. 5-O-(1-Carboxyvinyl)-3-phosphoshikimate <=> Chorismate. 5-O-(1-Carboxyvinyl)-3-phosphoshikimate <=> Chorismate + Orthophosphate (R01714, EC 4.2.3.5). Catalysed by chorismate synthase: CNX70_17455.

Ornithine-ammonia cycle (module M00978, partly present):
1. Ammonia <=> L-Glutamine. ATP + L-Glutamate + Ammonia <=> ADP + Orthophosphate + L-Glutamine (R00253, EC 6.3.1.2). Catalysed by glutamine synthetase: CNX70_26680.
2. L-Glutamine <=> Carbamoyl phosphate. 2 ATP + L-Glutamine + HCO3- + H2O <=> 2 ADP + Orthophosphate + L-Glutamate + Carbamoyl phosphate (R00575, EC 6.3.5.5). Catalysed by carbamoyl-phosphate synthase large subunit: carB (CNX70_12445); carbamoyl-phosphate synthase small subunit: CNX70_12440.
3. Carbamoyl phosphate <=> L-Citrulline. Carbamoyl phosphate + L-Ornithine <=> Orthophosphate + L-Citrulline (R01398, EC 2.1.3.3). Catalysed by ornithine carbamoyltransferase: argF (CNX70_08995).
4. L-Citrulline <=> N-(L-Arginino)succinate. ATP + L-Citrulline + L-Aspartate <=> AMP + Diphosphate + N-(L-Arginino)succinate (R01954, EC 6.3.4.5). Catalysed by argininosuccinate synthase: CNX70_08990.
5. N-(L-Arginino)succinate <=> L-Arginine. N-(L-Arginino)succinate <=> Fumarate + L-Arginine (R01086, EC 4.3.2.1). Catalysed by argininosuccinate lyase: argH (CNX70_25870).
6. L-Arginine <=> CO2 + Ammonia. Reaction R13308. No gene is listed for this step.

Pantothenate biosynthesis, valine/L-aspartate => pantothenate (module M00119, partly present):
1. L-Valine <=> 3-Methyl-2-oxobutanoic acid. Reaction R01214 (CNX70_12585), as in step 5 of module M00019.
2. 3-Methyl-2-oxobutanoic acid <=> 2-Dehydropantoate. 5,10-Methylenetetrahydrofolate + 3-Methyl-2-oxobutanoic acid + H2O <=> Tetrahydrofolate + 2-Dehydropantoate (R01226, EC 2.1.2.11). Catalysed by 3-methyl-2-oxobutanoate hydroxymethyltransferase: panB (CNX70_26640).
3. 2-Dehydropantoate <=> (R)-Pantoate. Reaction R02472. No gene is listed for this step.
4. New starting compound: L-Aspartate <=> beta-Alanine. L-Aspartate <=> beta-Alanine + CO2 (R00489, EC 4.1.1.15). Catalysed by glutamate decarboxylase: CNX70_13385.
5. (R)-Pantoate + beta-Alanine <=> Pantothenate. ATP + (R)-Pantoate + beta-Alanine <=> AMP + Diphosphate + Pantothenate (R02473, EC 6.3.2.1). Catalysed by pantoate--beta-alanine ligase: CNX70_11055.

C10-C20 isoprenoid biosynthesis, bacteria (module M00364, partly present):
1. Dimethylallyl diphosphate + Isopentenyl diphosphate <=> Geranyl diphosphate. Dimethylallyl diphosphate + Isopentenyl diphosphate <=> Diphosphate + Geranyl diphosphate (R01658, EC 2.5.1.1). Catalysed by farnesyl diphosphate synthase: CNX70_05250.
2. Geranyl diphosphate + Isopentenyl diphosphate <=> trans,trans-Farnesyl diphosphate. Geranyl diphosphate + Isopentenyl diphosphate <=> Diphosphate + trans,trans-Farnesyl diphosphate (R02003, EC 2.5.1.10). Catalysed by farnesyl diphosphate synthase: CNX70_05250.
3. trans,trans-Farnesyl diphosphate + Isopentenyl diphosphate <=> Geranylgeranyl diphosphate. Reaction R02061. No gene is listed for this step.

Further reactions:
3-Oxo-OPC8-CoA <=> OPC6-CoA. OPC6-CoA + Acetyl-CoA <=> CoA + 3-Oxo-OPC8-CoA (R07891, EC 2.3.1.16). Catalysed by acetyl-CoA acyltransferase: CNX70_16215, CNX70_03835.
3-Oxo-OPC6-CoA <=> OPC4-CoA. OPC4-CoA + Acetyl-CoA <=> CoA + 3-Oxo-OPC6-CoA (R07895, EC 2.3.1.16). Catalysed by acetyl-CoA acyltransferase: CNX70_16215, CNX70_03835.
3-Oxo-OPC4-CoA <=> (+)-7-Isojasmonic acid CoA. (+)-7-Isojasmonic acid CoA + Acetyl-CoA <=> CoA + 3-Oxo-OPC4-CoA (R07899, EC 2.3.1.16). Catalysed by acetyl-CoA acyltransferase: CNX70_16215, CNX70_03835.
Geranylgeranyl diphosphate <=> Prephytoene diphosphate. 2 Geranylgeranyl diphosphate <=> Diphosphate + Prephytoene diphosphate (R02065, EC 2.5.1.32). Catalysed by 15-cis-phytoene synthase: hpnD (CNX70_14765).
Prephytoene diphosphate <=> 15-cis-Phytoene. Prephytoene diphosphate <=> Diphosphate + 15-cis-Phytoene (R04218, EC 2.5.1.32). Catalysed by 15-cis-phytoene synthase: hpnD.
Acetyl-CoA <=> Acetoacetyl-CoA. 2 Acetyl-CoA <=> CoA + Acetoacetyl-CoA (R00238, EC 2.3.1.16, 2.3.1.9). Catalysed by acetyl-CoA C-acetyltransferase: CNX70_00795, CNX70_02130, CNX70_16215; acetyl-CoA acyltransferase: CNX70_16215, CNX70_03835.
trans-Anhydromevalonate 5-phosphate <=> Isopentenyl phosphate. trans-Anhydromevalonate 5-phosphate <=> Isopentenyl phosphate + CO2 (R12895, EC 4.1.1.126). Catalysed by flavin prenyltransferase: CNX70_00765.
1,4-Dihydroxy-2-naphthoyl-CoA <=> 1,4-Dihydroxy-2-naphthoate. 1,4-Dihydroxy-2-naphthoyl-CoA + H2O <=> 1,4-Dihydroxy-2-naphthoate + CoA (R07262, EC 3.1.2.28). Catalysed by 1,4-dihydroxy-2-naphthoyl-CoA hydrolase: CNX70_15050.
2-Phosphoglycolate <=> Glycolate. 2-Phosphoglycolate + H2O <=> Glycolate + Orthophosphate (R01334, EC 3.1.3.18). Catalysed by phosphoglycolate phosphatase: CNX70_04485, CNX70_23495.
Glycolate + Oxygen <=> Glyoxylate + Hydrogen peroxide (R00475, EC 1.1.3.15). Catalysed by glycolate dehydrogenase FAD-linked subunit: CNX70_05285; glycolate dehydrogenase FAD-binding subunit: CNX70_05290; glycolate dehydrogenase iron-sulfur subunit: CNX70_05295.
Hydrogen peroxide <=> Oxygen. 2 Hydrogen peroxide <=> Oxygen + 2 H2O (R00009, EC 1.11.1.6). Catalysed by catalase: CNX70_04950, CNX70_15635, CNX70_24395.
Glyoxylate + L-Glutamate <=> 2-Oxoglutarate + Glycine. Glycine + 2-Oxoglutarate <=> Glyoxylate + L-Glutamate (R00372, EC 2.6.1.-). Catalysed by 2-aminoadipate transaminase: CNX70_10915.
Glycine <=> L-Serine. 5,10-Methylenetetrahydrofolate + Glycine + H2O <=> Tetrahydrofolate + L-Serine (R00945, EC 2.1.2.1). Catalysed by glycine hydroxymethyltransferase: glyA (CNX70_09350).
Hydroxypyruvate <=> D-Glycerate. D-Glycerate + NAD+ <=> Hydroxypyruvate + NADH + H+ (R01388, EC 1.1.1.29, 1.1.1.81). Catalysed by glycerate dehydrogenase: CNX70_19300; glyoxylate/hydroxypyruvate/2-ketogluconate reductase: CNX70_17895; glyoxylate/hydroxypyruvate reductase: CNX70_01005.
Hydroxypyruvate <=> D-Glycerate. D-Glycerate + NADP+ <=> Hydroxypyruvate + NADPH + H+ (R01392, EC 1.1.1.79, 1.1.1.81). Catalysed by glyoxylate/hydroxypyruvate/2-ketogluconate reductase: CNX70_17895; glyoxylate/hydroxypyruvate reductase: CNX70_01005.
Glycine <=> Ammonia. Glycine + Tetrahydrofolate + NAD+ <=> 5,10-Methylenetetrahydrofolate + Ammonia + CO2 + NADH + H+ (R01221, EC 1.4.1.27). Catalysed by glycine cleavage system P protein (glycine dehydrogenase): gcvP (CNX70_13475); dihydrolipoyl dehydrogenase: CNX70_00495, lpdA (CNX70_21535), lpdA (CNX70_24005); glycine cleavage system T protein (aminomethyltransferase): gcvT (CNX70_13485); glycine cleavage system H protein: gcvH (CNX70_13480).
Demethylmenaquinol <=> Menaquinol. Demethylmenaquinol + S-Adenosyl-L-methionine <=> Menaquinol + S-Adenosyl-L-homocysteine (R09736, EC 2.1.1.163). Catalysed by demethylmenaquinone methyltransferase / 2-methoxy-6-polyprenyl-1,4-benzoquinol methylase: CNX70_03750.
D-Fructose 6-phosphate <=> D-Mannose 6-phosphate. D-Mannose 6-phosphate <=> D-Fructose 6-phosphate (R00772, EC 5.3.1.8). Catalysed by mannose-1-phosphate guanylyltransferase / mannose-6-phosphate isomerase: CNX70_08620, CNX70_26895.
D-Mannose 6-phosphate <=> D-Mannose 1-phosphate (R01818, EC 5.4.2.8). Catalysed by phosphomannomutase / phosphoglucomutase: CNX70_25255.
D-Mannose 1-phosphate <=> GDP-mannose. GTP + D-Mannose 1-phosphate <=> Diphosphate + GDP-mannose (R00885, EC 2.7.7.13). Catalysed by mannose-1-phosphate guanylyltransferase / mannose-6-phosphate isomerase: CNX70_08620, CNX70_26895.
Uroporphyrinogen III <=> Precorrin 2. 2 S-Adenosyl-L-methionine + Uroporphyrinogen III <=> 2 S-Adenosyl-L-homocysteine + Precorrin 2 (R03194, EC 2.1.1.107). Catalysed by uroporphyrin-III C-methyltransferase: cobA (CNX70_08845), cobA (CNX70_12895); uroporphyrin-III C-methyltransferase: CNX70_10535.
Anthranilate <=> Anthraniloyl-CoA. ATP + Anthranilate + CoA <=> AMP + Diphosphate + Anthraniloyl-CoA (R00982, EC 6.2.1.32). Catalysed by 2-aminobenzoate-CoA ligase: CNX70_08490.
Anthraniloyl-CoA <=> 2-Methylquinolin-4-ol. Anthraniloyl-CoA + 2 Malonyl-CoA <=> 2-Methylquinolin-4-ol + 3 CO2 + 3 CoA (R12049, EC 2.3.1.-). Catalysed by acyl carrier protein: CNX70_15115, CNX70_20105.
Indoleglycerol phosphate <=> Indole. Indoleglycerol phosphate <=> Indole + D-Glyceraldehyde 3-phosphate (R02340, EC 4.2.1.20). Catalysed by tryptophan synthase alpha chain: CNX70_22345; tryptophan synthase beta chain: trpB.
L-Methionine <=> S-Adenosyl-L-methionine. Orthophosphate + Diphosphate + S-Adenosyl-L-methionine <=> ATP + L-Methionine + H2O (R00177, EC 2.5.1.6). Catalysed by S-adenosylmethionine synthetase: CNX70_02835.
L-Tryptophan <=> Tryptamine. L-Tryptophan <=> Tryptamine + CO2 (R00685, EC 4.1.1.105, 4.1.1.28). Catalysed by aromatic-L-amino-acid/L-tryptophan decarboxylase: CNX70_24805.
Prephenate <=> L-Arogenate. Oxaloacetate + L-Arogenate <=> L-Aspartate + Prephenate (R01731, EC 2.6.1.57). Catalysed by aromatic-amino-acid transaminase: CNX70_21290.
L-Arogenate <=> L-Phenylalanine. L-Arogenate <=> L-Phenylalanine + H2O + CO2 (R00691, EC 4.2.1.51). Catalysed by chorismate mutase / prephenate dehydratase: CNX70_08155.
L-Glutamate + L-Cysteine => gamma-L-Glutamyl-L-cysteine. ATP + L-Glutamate + L-Cysteine <=> ADP + Orthophosphate + gamma-L-Glutamyl-L-cysteine (R00894, EC 6.3.2.2). Catalysed by glutamate---cysteine ligase: CNX70_02065, gshA (CNX70_04645).
L-Histidine => Hercynine. L-Histidine + 3 S-Adenosyl-L-methionine + H+ <=> Hercynine + 3 S-Adenosyl-L-homocysteine (R01169, EC 2.1.1.44). Catalysed by L-histidine Nalpha-methyltransferase: egtD (CNX70_12365).
trans,trans-Farnesyl diphosphate <=> di-trans,poly-cis-Undecaprenyl diphosphate. trans,trans-Farnesyl diphosphate + 8 Isopentenyl diphosphate <=> di-trans,poly-cis-Undecaprenyl diphosphate + 8 Diphosphate (R06447, EC 2.5.1.31). Catalysed by undecaprenyl diphosphate synthase: uppS (CNX70_13565).
trans,trans-Farnesyl diphosphate <=> all-trans-Octaprenyl diphosphate. trans,trans-Farnesyl diphosphate + 5 Isopentenyl diphosphate <=> all-trans-Octaprenyl diphosphate + 5 Diphosphate (R09248, EC 2.5.1.90). Catalysed by octaprenyl-diphosphate synthase: CNX70_06325.
S-Farnesyl protein <=> Protein C-terminal S-farnesyl-L-cysteine. S-Farnesyl protein + H2O <=> Protein C-terminal S-farnesyl-L-cysteine + Peptide (R09845, EC 3.4.24.84). Catalysed by STE24 endopeptidase: CNX70_09020.
Acyl-carrier protein + Malonyl-CoA <=> Malonyl-[acyl-carrier protein]. Malonyl-CoA + Acyl-carrier protein <=> CoA + Malonyl-[acyl-carrier protein] (R01626, EC 2.3.1.39). Catalysed by [acyl-carrier-protein] S-malonyltransferase: fabD (CNX70_20115).
Acetyl-CoA <=> Malonyl-CoA. ATP + Acetyl-CoA + HCO3- <=> ADP + Orthophosphate + Malonyl-CoA (R00742, EC 6.4.1.2). Catalysed by acetyl-CoA carboxylase, biotin carboxylase subunit: accC (CNX70_25445); acetyl-CoA carboxylase carboxyl transferase subunit alpha: CNX70_11580; acetyl-CoA carboxylase carboxyl transferase subunit beta: CNX70_22340; acetyl-CoA carboxylase biotin carboxyl carrier protein: accB (CNX70_25440).
Acetaldehyde <=> Acetate. Acetaldehyde + NAD+ + H2O <=> Acetate + NADH + H+ (R00710, EC 1.2.1.3). Catalysed by aldehyde dehydrogenase (NAD+): CNX70_06050.
Acetate <=> Acetyl-CoA. ATP + Acetate + CoA <=> AMP + Diphosphate + Acetyl-CoA (R00235, EC 6.2.1.1). Catalysed by acetyl-CoA synthetase: acs (CNX70_06965).
Propanoyl-CoA + Acetyl-CoA <=> 2-Methylacetoacetyl-CoA. Propanoyl-CoA + Acetyl-CoA <=> CoA + 2-Methylacetoacetyl-CoA (R00927, EC 2.3.1.16). Catalysed by acetyl-CoA acyltransferase: CNX70_16215, CNX70_03835.
cis-beta-D-Glucosyl-2-hydroxycinnamate <=> cis-2-Hydroxycinnamate. cis-beta-D-Glucosyl-2-hydroxycinnamate + H2O <=> cis-2-Hydroxycinnamate + D-Glucose (R04998, EC 3.2.1.21). Catalysed by beta-glucosidase: CNX70_17140; beta-glucosidase: CNX70_08395.
Acetaldehyde <=> Acetate. Acetaldehyde + NADP+ + H2O <=> Acetate + NADPH + H+ (R00711, EC 1.2.1.-). Catalysed by aldehyde dehydrogenase: CNX70_27745.
Malonyl-CoA <=> Dodecanoyl-[acyl-carrier protein]. Malonyl-CoA + Acetyl-CoA <=> Dodecanoyl-[acyl-carrier protein] (R11671). Catalysed by 3-oxoacyl-[acyl-carrier protein] reductase: CNX70_17090, fabG (CNX70_20110); enoyl-[acyl-carrier protein] reductase I: CNX70_20190, CNX70_25810; [acyl-carrier-protein] S-malonyltransferase: fabD.
Pyruvate <=> Phosphoenolpyruvate. ATP + Pyruvate + H2O <=> AMP + Phosphoenolpyruvate + Orthophosphate (R00199, EC 2.7.9.2). Catalysed by pyruvate, water dikinase: CNX70_13635.
Pyruvate <=> Phosphoenolpyruvate. ATP + Pyruvate <=> ADP + Phosphoenolpyruvate (R00200, EC 2.7.1.40). Catalysed by pyruvate kinase: pyk (CNX70_16985), pyk (CNX70_26475).
Pyruvate <=> Acetyl-CoA. Pyruvate + CoA + NAD+ <=> Acetyl-CoA + CO2 + NADH + H+ (R00209, EC 1.2.1.104). Catalysed by pyruvate dehydrogenase E1 component: aceE (CNX70_18295), aceE (CNX70_24015); dihydrolipoyl dehydrogenase: CNX70_00495, lpdA; pyruvate dehydrogenase E2 component (dihydrolipoyllysine-residue acetyltransferase): aceF (CNX70_24010).
Oxaloacetate <=> Phosphoenolpyruvate. GTP + Oxaloacetate <=> GDP + Phosphoenolpyruvate + CO2 (R00431, EC 4.1.1.32). Catalysed by phosphoenolpyruvate carboxykinase (GTP): CNX70_00285.
Oxaloacetate <=> Phosphoenolpyruvate. ITP + Oxaloacetate <=> IDP + Phosphoenolpyruvate + CO2 (R00726, EC 4.1.1.32). Catalysed by phosphoenolpyruvate carboxykinase (GTP): CNX70_00285.
4-Coumarate <=> 4-Hydroxystyrene. 4-Coumarate <=> 4-Hydroxystyrene + CO2 (R02952, EC 4.1.1.102). Catalysed by flavin prenyltransferase: CNX70_00765.
3,4-Dihydroxy-L-phenylalanine <=> Dopamine. 3,4-Dihydroxy-L-phenylalanine <=> Dopamine + CO2 (R02080, EC 4.1.1.28). Catalysed by aromatic-L-amino-acid/L-tryptophan decarboxylase: CNX70_24805.
L-Tyrosine <=> 3-(4-Hydroxyphenyl)pyruvate. L-Tyrosine + 2-Oxoglutarate <=> 3-(4-Hydroxyphenyl)pyruvate + L-Glutamate (R00734, EC 2.6.1.57, 2.6.1.9). Catalysed by histidinol-phosphate aminotransferase: CNX70_00590, CNX70_08160, CNX70_10640; aromatic-amino-acid transaminase: CNX70_21290.
L-Tyrosine <=> Tyramine. L-Tyrosine <=> Tyramine + CO2 (R00736, EC 4.1.1.28). Catalysed by aromatic-L-amino-acid/L-tryptophan decarboxylase: CNX70_24805.
Dimethylallyl diphosphate <=> tRNA containing 6-isopentenyladenosine. Dimethylallyl diphosphate + tRNA adenine <=> Diphosphate + tRNA containing 6-isopentenyladenosine (R01122, EC 2.5.1.75). Catalysed by tRNA dimethylallyltransferase: CNX70_25055.
Dimethylallyl diphosphate <=> 1-Hydroxy-2-methyl-2-butenyl 4-diphosphate. Dimethylallyl diphosphate + 2 Oxidized ferredoxin + H2O <=> 1-Hydroxy-2-methyl-2-butenyl 4-diphosphate + 2 Reduced ferredoxin + 2 H+ (R08210, EC 1.17.7.4). Catalysed by 4-hydroxy-3-methylbut-2-en-1-yl diphosphate reductase: CNX70_23860.
Menaquinone <=> Menaquinol. Menaquinone + H+ + NADH <=> Menaquinol + NAD+ (R02964, EC 1.6.5.2). Catalysed by NAD(P)H dehydrogenase (quinone): CNX70_19830; NAD(P)H dehydrogenase (quinone): CNX70_17500; NAD(P)H dehydrogenase (quinone): CNX70_10705, CNX70_11475.
Phylloquinol <=> Phylloquinone. Phylloquinone + NADH + H+ <=> Phylloquinol + NAD+ (R03816, EC 1.6.5.2). Catalysed by NAD(P)H dehydrogenase (quinone): CNX70_19830; NAD(P)H dehydrogenase (quinone): CNX70_17500; NAD(P)H dehydrogenase (quinone): CNX70_10705, CNX70_11475.
L-Valine <=> 3-Methyl-2-oxobutanoic acid. L-Valine + Pyruvate <=> 3-Methyl-2-oxobutanoic acid + L-Alanine (R01215, EC 2.6.1.66). Catalysed by alanine-synthesizing transaminase: CNX70_22160.
2-Oxoglutarate <=> Succinyl-CoA. 2-Oxoglutarate + CoA + NAD+ <=> Succinyl-CoA + CO2 + NADH + H+ (R08549, EC 1.2.1.105). Catalysed by 2-oxoglutarate dehydrogenase E1 component: CNX70_21550; dihydrolipoyl dehydrogenase: CNX70_00495, lpdA; 2-oxoglutarate dehydrogenase E2 component (dihydrolipoamide succinyltransferase): CNX70_21545.
L-Glutamate <=> 2-Oxoglutarate. 2 L-Glutamate + NADP+ <=> L-Glutamine + 2-Oxoglutarate + NADPH + H+ (R00114, EC 1.4.1.13). Catalysed by glutamate synthase (NADPH) large chain: CNX70_00665; glutamate synthase (NADPH) small chain: gltD (CNX70_00660).
L-Glutamate <=> L-Glutamyl 5-phosphate. ATP + L-Glutamate <=> ADP + L-Glutamyl 5-phosphate (R00239, EC 2.7.2.11). Catalysed by glutamate 5-kinase: CNX70_06350.
L-Glutamate <=> N-Acetyl-L-glutamate. Acetyl-CoA + L-Glutamate <=> CoA + N-Acetyl-L-glutamate (R00259, EC 2.3.1.1). Catalysed by glutamate N-acetyltransferase / amino-acid N-acetyltransferase: CNX70_05755; amino-acid N-acetyltransferase: CNX70_22930.
N-Acetyl-L-glutamate <=> N-Acetyl-L-glutamate 5-phosphate. ATP + N-Acetyl-L-glutamate <=> ADP + N-Acetyl-L-glutamate 5-phosphate (R02649, EC 2.7.2.8). Catalysed by acetylglutamate kinase: argB (CNX70_01875).
Uroporphyrinogen I <=> Coproporphyrinogen I. Uroporphyrinogen I <=> Coproporphyrinogen I + 4 CO2 (R04972, EC 4.1.1.37). Catalysed by uroporphyrinogen decarboxylase: CNX70_00510.
Heme <=> Heme O. Heme + H2O + trans,trans-Farnesyl diphosphate <=> Heme O + Diphosphate (R07411, EC 2.5.1.141). Catalysed by heme o synthase: CNX70_05465.
Heme O <=> Heme A. Heme O + H2O + 2 Acceptor <=> Heme A + 2 Reduced acceptor (R07412, EC 1.17.99.9). Catalysed by heme a synthase: CNX70_05460.
3-Phospho-D-glycerate <=> 3-Phospho-D-glyceroyl phosphate. ATP + 3-Phospho-D-glycerate <=> ADP + 3-Phospho-D-glyceroyl phosphate (R01512, EC 2.7.2.3). Catalysed by phosphoglycerate kinase: pgk (CNX70_26480).
3-Phospho-D-glycerate <=> 3-Phosphonooxypyruvate. 3-Phospho-D-glycerate + NAD+ <=> 3-Phosphonooxypyruvate + NADH + H+ (R01513, EC 1.1.1.95). Catalysed by D-3-phosphoglycerate dehydrogenase / 2-oxoglutarate reductase: CNX70_00290.
L-Serine <=> Pyruvate. L-Serine <=> Pyruvate + Ammonia (R00220, EC 4.3.1.17, 4.3.1.19). Catalysed by L-serine dehydratase: CNX70_14715; threonine dehydratase: ilvA (CNX70_03715); L-serine/L-threonine ammonia-lyase: CNX70_19590.
L-Serine <=> O-Phospho-L-serine. O-Phospho-L-serine + H2O <=> L-Serine + Orthophosphate (R00582, EC 3.1.3.3). Catalysed by phosphoserine phosphatase: serB (CNX70_18030).
O-Phospho-L-serine <=> 3-Phosphonooxypyruvate. O-Phospho-L-serine + 2-Oxoglutarate <=> 3-Phosphonooxypyruvate + L-Glutamate (R04173, EC 2.6.1.52). Catalysed by phosphoserine aminotransferase: CNX70_08150.
L-Serine <=> L-Cysteine. L-Serine + Hydrogen sulfide <=> L-Cysteine + H2O (R00891, EC 4.2.1.22). Catalysed by cystathionine beta-synthase: CNX70_18725.
L-Serine <=> L-Cystathionine. L-Serine + L-Homocysteine <=> L-Cystathionine + H2O (R01290, EC 4.2.1.22). Catalysed by cystathionine beta-synthase: CNX70_18725.
L-Cystathionine <=> L-Cysteine. L-Cystathionine + H2O <=> L-Cysteine + Ammonia + 2-Oxobutanoate (R01001, EC 4.4.1.1). Catalysed by cystathionine gamma-lyase: CNX70_18730.
L-Cystathionine <=> L-Homocysteine. L-Cystathionine + H2O <=> L-Homocysteine + Ammonia + Pyruvate (R01286, EC 4.4.1.13). Catalysed by cysteine-S-conjugate beta-lyase: CNX70_18065.
L-Homocysteine <=> L-Methionine. 5-Methyltetrahydrofolate + L-Homocysteine <=> Tetrahydrofolate + L-Methionine (R00946, EC 2.1.1.13). Catalysed by 5-methyltetrahydrofolate--homocysteine methyltransferase: CNX70_04880.
2-(2'-Methylthio)ethylmalic acid <=> 3-(2'-Methylthio)ethylmalic acid (R08620, EC 4.2.1.170). Catalysed by 3-isopropylmalate/(R)-2-methylmalate dehydratase large subunit: leuC.
2-Oxo-5-methylthiopentanoic acid <=> Homomethionine. 2-Oxo-5-methylthiopentanoic acid + L-Amino acid <=> Homomethionine + 2-Oxo acid (R08622, EC 2.6.1.-). Catalysed by branched-chain amino acid aminotransferase: CNX70_12585.
L-Homocysteine <=> L-Methionine. 5-Methyltetrahydropteroyltri-L-glutamate + L-Homocysteine <=> Tetrahydropteroyltri-L-glutamate + L-Methionine (R04405, EC 2.1.1.14). Catalysed by 5-methyltetrahydropteroyltriglutamate--homocysteine methyltransferase: CNX70_01425, CNX70_02115.
D-Glycerate <=> 2-Phospho-D-glycerate. D-Glycerate + ATP <=> 2-Phospho-D-glycerate + ADP (R08572, EC 2.7.1.165). Catalysed by glycerate 2-kinase: CNX70_09915.
2-Phospho-D-glycerate <=> Phosphoenolpyruvate. 2-Phospho-D-glycerate <=> Phosphoenolpyruvate + H2O (R00658, EC 4.2.1.11). Catalysed by enolase 1/2/3: CNX70_22775.
2-Phospho-D-glycerate <=> 3-Phospho-D-glycerate (R01518, EC 5.4.2.11). Catalysed by 2,3-bisphosphoglycerate-dependent phosphoglycerate mutase: CNX70_02680; 2,3-bisphosphoglycerate-dependent phosphoglycerate mutase: CNX70_05045.
Ammonia <=> L-Glutamine. L-Glutamine + H2O <=> L-Glutamate + Ammonia (R00256, EC 6.3.5.5). Catalysed by carbamoyl-phosphate synthase large subunit: carB; carbamoyl-phosphate synthase small subunit: CNX70_12440.
Acarbose <=> Acarbose 7IV-phosphate. ATP + Acarbose <=> ADP + Acarbose 7IV-phosphate (R11184, EC 2.7.1.187). Catalysed by acarbose 7IV-phosphotransferase: CNX70_11820.
L-Proline <=> (S)-1-Pyrroline-5-carboxylate. L-Proline + NAD+ <=> (S)-1-Pyrroline-5-carboxylate + NADH + H+ (R01248, EC 1.5.1.2). Catalysed by pyrroline-5-carboxylate reductase: CNX70_05325.
L-Proline <=> (S)-1-Pyrroline-5-carboxylate. L-Proline + NADP+ <=> (S)-1-Pyrroline-5-carboxylate + NADPH + H+ (R01251, EC 1.5.1.2). Catalysed by pyrroline-5-carboxylate reductase: CNX70_05325.
L-Proline <=> (S)-1-Pyrroline-5-carboxylate. L-Proline + Quinone <=> (S)-1-Pyrroline-5-carboxylate + Hydroquinone (R01253, EC 1.5.5.2). Catalysed by RHH-type transcriptional regulator, proline utilization regulon repressor / proline dehydrogenase / delta 1-pyrroline-5-carboxylate dehydrogenase: putA (CNX70_01585).
ATP + Glycerol <=> ADP + sn-Glycerol 3-phosphate (R00847, EC 2.7.1.30). Catalysed by glycerol kinase: glpK (CNX70_11805), glpK (CNX70_19540).
Links D-Glyceraldehyde and D-Glycerate. D-Glyceraldehyde + NAD+ + H2O <=> D-Glycerate + NADH + H+ (R01752, EC 1.2.1.3). Catalysed by aldehyde dehydrogenase (NAD+): CNX70_06050.
Links Triacylglycerol and 1,2-Diacyl-sn-glycerol. Triacylglycerol + H2O <=> 1,2-Diacyl-sn-glycerol + Fatty acid (R02250, EC 3.1.1.3). Catalysed by triacylglycerol lipase: CNX70_17990.
CDP-diacylglycerol <=> Phosphatidylserine. CDP-diacylglycerol + L-Serine <=> CMP + Phosphatidylserine (R01800, EC 2.7.8.8). Catalysed by CDP-diacylglycerol---serine O-phosphatidyltransferase: pssA (CNX70_20940), pssA (CNX70_27880).
